One subsystem of 1196181.4 (emmamglass/PATHGENN), a genome-scale metabolic model of Listeria monocytogenes serotype 1/2a str. 04-5457: 3 reactions and 6 genes.
The model file names no subsystems; reactions are grouped by the subsystem or pathway that their identifiers have in BiGG, VMH, KEGG or MetaCyc, so a group may be only a fragment of its pathway.
The model names genes by KEGG entries, such as lmn:LM5578_0928. These are probably homologs, not this organism's own genes.

1. Acrylamidase, EC 3.5.1.4
   Acrylamide + H2O -> Acrylate + NH3  (cytosol)
   Genes: lmn:LM5578_0928 or fbt:D770_25305 or lagg:B0E33_10030 or lmn:LM5578_0257

2. rxn03798, EC 2.8.3.1
   Acetate + Lactoyl-CoA <-> Acetyl-CoA + L-Lactate  (cytosol)
   Genes: lmn:LM5578_2375

3. rxn03704, EC 1.13.11.2
   3-Vinylcatechol + O2 -> 2-Hydroxy-6-oxoocta-2,4,7-trienoate + H+  (cytosol)
   Genes: lmn:LM5578_0721

Subsystem: Styrene degradation